iCHO3K_cho_generic_unblocked (LewisLabUCSD/iCHO3K): CoA Catabolism
Organism: an organism or community that the file does not name
7 reactions and 11 genes.
The model file names no subsystems; reactions are grouped by the subsystem or pathway that their identifiers have in BiGG, VMH, KEGG or MetaCyc, so a group may be only a fragment of its pathway.

reaction | equation | compartment | EC | gene rule | PMID
r0679: ATP:pantothenate 4-phosphotransferase | atp c10h12n5o13p3 + n-[(r)-pantothenoyl]-l-cysteinate → n-((r)-4-phosphopantothenoyl)-l-cysteine + adp c10h12n5o10p2 + H+ | cytosol | 2.7.1.33 | 100767141 or 100773397 or 100768798 or 100768771 | -
r0680: ATP:pantothenate 4-phosphotransferase | atp c10h12n5o13p3 + n-[(r)-pantothenoyl]-l-cysteinate → n-((r)-4-phosphopantothenoyl)-l-cysteine + adp c10h12n5o10p2 + H+ | mitochondrion | 2.7.1.33 | 100767141 or 100773397 or 100768798 or 100768771 | -
DPCOAPP: Dephospho-CoA nucleotidohydrolase Pantothenate and CoA biosynthesis EC:3.6.1.9 | dephospho-coa + h2o → amp c10h12n5o7p + 2 H+ + pantetheine 4'-phosphate | cytosol | 3.6.1.9 | 100751104 or 100750518 | -
PAN4PP: phosphatase (pan4p) | h2o + pantetheine 4'-phosphate → phosphate + pantetheine | cytosol | 3.1.3.- | - | -
PNTEH: Hydrolase Class ( RXN R02973) | h2o + pantetheine → cysteamine + (r)-pantothenate | cytosol | 3.5.1.92 | 100750608 | -
LAPCOAe: Lysosomal Acid Phosphorylase (CoA) | CoA + h2o → dephospho-coa + phosphate | extracellular space | - | - | -
LAPCOAl: Lysosomal Acid Phosphorylase (CoA) | CoA + h2o → dephospho coenzyme a + phosphate | lysosome | - | 100756404 or 100763644 or 100751531 or 100768228 | -

Genes: 100767141, 100773397, 100768798, 100768771, 100751104, 100750518, 100756404, 100763644, 100751531, 100768228, 100750608